One subsystem of blankName (saracardoso/Metabolic_Models), a genome-scale metabolic model of Homo sapiens: 19 reactions and 15 genes.

- ATP + pantetheine => ADP + H+ + phosphopantetheine in the mitochondria. MAR04715 (EC 2.7.1.33, 2.7.1.34), encoded by PANK3 or PANK2 or PANK1 or PANK4. PMID 13163064, 15105273, 15659606. Closed in the default model.
- ATP + H+ + phosphopantetheine => dephospho-CoA + PPi in the mitochondria. MAR04734 (EC 2.7.7.3), encoded by COASY. PMID 11923312, 11994049, 13163064, 15893380.
- ATP + dephospho-CoA => ADP + CoA + H+ in the mitochondria. MAR04058 (EC 2.7.1.24), encoded by COASY. PMID 11923312, 11994049, 13163064, 15893380.
- (R)-4-phosphopantothenoyl-cysteine + ADP + H+ <=> ATP + N-pantothenoylcysteine in the mitochondria. MAR04731 (EC 2.7.1.33), encoded by PANK3 or PANK2 or PANK1 or PANK4. PMID 10625688, 13630913, 15105273, 15659606, 16040613.
- (R)-4-phosphopantothenoyl-cysteine + H+ => CO2 + phosphopantetheine in the mitochondria. MAR04733 (EC 4.1.1.36), encoded by PPCDC. PMID 11923312, 13630913, 15893380, 4459135, 6061681.
- CoA + H2O => dephospho-CoA + Pi in the lysosome. MAR07731 (EC 3.1.3.2), encoded by ACP2.
- ATP + dephospho-CoA => ADP + CoA + H+ in the cytosol. MAR03871 (EC 2.7.1.24), encoded by COASY. PMID 11923312, 11994049, 13163064, 15893380.
- [ACP] + H2O => apo-[ACP] + H+ + phosphopantetheine in the cytosol. MAR04498 (EC 3.1.4.14), no gene assigned. PMID 220505, 5671058.
- apo-[ACP] + CoA => [ACP] + H+ + PAP in the cytosol. MAR04500 (EC 2.7.8.-), encoded by AASDHPPT. PMID 12815048, 4561013.
- ATP + H+ + phosphopantetheine <=> dephospho-CoA + PPi in the cytosol. MAR04727 (EC 2.7.7.3), encoded by COASY. PMID 11923312, 11994049, 13163064, 15893380.
- dephospho-CoA + H2O => AMP + 2 H+ + phosphopantetheine in the cytosol. MAR04732 (EC 3.6.1.9), encoded by ENPP3 or ENPP1. PMID 11579996, 11946484. Closed in the default model.
- H2O + phosphopantetheine => pantetheine + Pi in the cytosol. MAR08792, no gene assigned. Closed in the default model.
- ATP + pantetheine => ADP + H+ + phosphopantetheine in the cytosol. MAR04714 (EC 2.7.1.33, 2.7.1.34), encoded by PANK3 or PANK2 or PANK1 or PANK4. PMID 13163064, 15105273, 15659606. Closed in the default model.
- H2O + pantetheine <=> cysteamine + pantothenate in the cytosol. MAR04717 (EC 3.5.1.92), encoded by VNN1 or VNN2. PMID 13163064.
- ATP + pantothenate => ADP + D-4-phosphopantothenate + H+ in the cytosol. MAR04718 (EC 2.7.1.33), encoded by PANK3 or PANK2 or PANK1 or PANK4. PMID 10625688, 11923312, 13630913, 15105273, 15659606, 15893380, 16040613, 17242360, 2995137, 2999132, 4337331, 7084227.
- CTP + cysteine + D-4-phosphopantothenate => (R)-4-phosphopantothenoyl-cysteine + CMP + H+ + PPi in the cytosol. MAR04723 (EC 6.3.2.5), encoded by PPCS. PMID 11923312, 12906824, 15893380.
- (R)-4-phosphopantothenoyl-cysteine + H+ => CO2 + phosphopantetheine in the cytosol. MAR04725 (EC 4.1.1.36), encoded by PPCDC. PMID 11923312, 13630913, 15893380, 4459135, 6061681.
- (R)-4-phosphopantothenoyl-cysteine + ADP + H+ <=> ATP + N-pantothenoylcysteine in the cytosol. MAR04730 (EC 2.7.1.33), encoded by PANK3 or PANK2 or PANK1 or PANK4. PMID 10625688, 13630913, 15105273, 15659606, 16040613.
- H+ + N-pantothenoylcysteine => CO2 + pantetheine in the cytosol. MAR04716 (EC 4.1.1.30), encoded by GCDH or SYCE2. PMID 13163064.

Subsystem: Pantothenate and CoA biosynthesis